# Cardiolipin Biosynthesis CL(20:2(11Z,14Z)/18:0/22:6(4Z,7Z,10Z,13Z,16Z,19Z)/20:5(5Z,8Z,11Z,14Z,17Z)) (SMP0238343)

Organism: Homo sapiens
Category: Metabolite Pathway / Metabolic

## Summary
Cardiolipin (CL) is an important component of the inner mitochondrial membrane where it constitutes about 20% of the total lipid composition. It is essential for the optimal function of numerous enzymes that are involved in mitochondrial energy metabolism (Wikipedia). Cardiolipin biosynthesis occurs mainly in the mitochondria, but there also exists an alternative synthesis route for CDP-diacylglycerol that takes place in the endoplasmic reticulum. This second route may supplement this pathway. All membrane-localized enzymes are coloured dark green in the image. First, dihydroxyacetone phosphate (or glycerone phosphate) from glycolysis is used by the cytosolic enzyme glycerol-3-phosphate dehydrogenase [NAD(+)] to synthesize sn-glycerol 3-phosphate. Second, the mitochondrial outer membrane enzyme glycerol-3-phosphate acyltransferase esterifies an acyl-group to the sn-1 position of sn-glycerol 3-phosphate to form 1-acyl-sn-glycerol 3-phosphate (lysophosphatidic acid or LPA). Third, the enzyme 1-acyl-sn-glycerol-3-phosphate acyltransferase converts LPA into phosphatidic acid (PA or 1,2-diacyl-sn-glycerol 3-phosphate) by esterifying an acyl-group to the sn-2 position of the glycerol backbone. PA is then transferred to the inner mitochondrial membrane to continue cardiolipin synthesis. Fourth, magnesium-dependent phosphatidate cytidylyltransferase catalyzes the conversion of PA into CDP-diacylglycerol. Fifth, CDP-diacylglycerol--glycerol-3-phosphate 3-phosphatidyltransferase synthesizes phosphatidylglycerophosphate (PGP). Sixth, phosphatidylglycerophosphatase and protein-tyrosine phosphatase dephosphorylates PGP to form phosphatidylglycerol (PG). Last, cardiolipin synthase catalyzes the synthesis of cardiolipin by transferring a phosphatidyl group from a second CDP-diacylglycerol to PG. It requires a divalent metal cation cofactor.

## Reactions among these elements
1. Dihydroxyacetone phosphate + NADH => Glycerol 3-phosphate + NAD; catalysed by Glycerol-3-phosphate dehydrogenase [NAD(+)], cytoplasmic (GPD1)
2. Eicosadienoyl-CoA + Glycerol 3-phosphate => Coenzyme A + LysoPA(20:2(11Z,14Z)/0:0); catalysed by Glycerol-3-phosphate acyltransferase (GPAM)

## Proteins
Glycerol-3-phosphate dehydrogenase [NAD(+)], cytoplasmic (GPD1, P21695); 1-Acyl-sn-glycerol-3-phosphate acyltransferase epsilon (AGPAT5, Q9NUQ2); Phosphatidate cytidylyltransferase 2 (CDS2, O95674); CDP-diacylglycerol--glycerol-3-phosphate 3-phosphatidyltransferase, mitochondrial (PGS1, Q32NB8); Phosphatidylglycerophosphatase and protein-tyrosine phosphatase 1 (PTPMT1, Q8WUK0); Cardiolipin synthase (CRLS1, Q9UJA2); Glycerol-3-phosphate acyltransferase

## Genes in the diagram
GPAM

## Metabolites
Coenzyme A; Cytidine monophosphate; Cytidine triphosphate; Dihydroxyacetone phosphate; Eicosadienoyl-CoA; Glycerol 3-phosphate; Hydrogen Ion; LysoPA(20:2(11Z,14Z)/0:0); NAD; NADH; PA(20:2(11Z,14Z)/18:0); PG(16:0/16:0); Phosphate; Pyrophosphate; Stearoyl-CoA; Water

## References
PMID 16678169, PMID 21173190, PMID 22409430, PMID 16460752, PMID 24549054, PMID 7772607, PMID 14702039, PMID 17974005